Integrated stress response (ISR) signaling pathway - Prochlorococcus marinus MIT 9312
KEGG pathway pmi04156
Organism: Prochlorococcus marinus MIT 9312 (Prokaryotes > Bacteria > Cyanobacteriota > Prochlorococcus)
Genes are placed on KEGG's reference pathway by orthology. The organism may not use every step.
Class: Cellular Processes > Cell growth and death

## Genes
* PMT9312_0899: heat shock protein HtpG [K04079]
* PMT9312_R0006: tRNA-Met [K14230]
* PMT9312_R0022: tRNA-Met [K14230]
* PMT9312_R0023: tRNA-Met [K14230]
* PMT9312_0903: molecular chaperone DnaK, heat shock protein HSP70 [K04043]
* PMT9312_1797: Heat shock protein Hsp70 [K04043]
* PMT9312_0451: Chaperonin Cpn60/TCP-1 [K04077; EC 5.6.1.7]
* PMT9312_1529: Chaperonin Cpn60/TCP-1 [K04077; EC 5.6.1.7]
